One subsystem of AGORA2 Escherichia coli O157 H7 str EC4084, a genome-scale metabolic model of Escherichia coli O157 H7 str EC4084, version 2.01: 3 reactions.

1. 7-alpha-hydroxysteroid dehydrogenase
   Cholate + NAD+ <=> 3alpha,12alpha-Dihydroxy-7-oxo-5beta-cholanate + H+ + NADH  (cytosol)

2. 7-alpha hydroxysteroid dehydrogenase, NAD+ dependent, cholate specific, periplasmatic
   Cholate [periplasm] + NAD+ [cytosol] <=> 3alpha,12alpha-Dihydroxy-7-oxo-5beta-cholanate [periplasm] + H+ [cytosol] + NADH [cytosol]

3. 7-alpha hydroxysteroid dehydrogenase, NAD+ dependent, chenodeoxycholate specific, periplasmatic
   chenodeoxycholate [periplasm] + NAD+ [cytosol] <=> 7-Dehydrochenodeoxycholate [periplasm] + H+ [cytosol] + NADH [cytosol]

Subsystem: Bile acid metabolism